Path2Models BMID000000142453: Propanoate metabolism
Organism: Alteromonas macleodii (strain Black Sea 11)
17 reactions and 21 genes.
The model assigns no subsystems; reactions are grouped by the KEGG pathway of their KEGG reaction, so a group may be only a fragment of its pathway. Arrows are two-way because the pipeline did not curate directions.

1. Acetyl-CoA:acetyl-CoA C-acetyltransferase, EC 2.3.1.16, 2.3.1.9
   CoA + acetoacetyl-CoA(4-) <-> 2 acetyl-CoA(4-)  (intracellular)
   Genes: AMBLS11_07660 or AMBLS11_07985

2. 3-Oxopropanoate:NAD+ oxidoreductase (decarboxylating, CoA-acetylating), EC 1.2.1.-, 1.2.1.18, 1.2.1.27
   CoA + 3-oxopropanoate + NAD(+) <-> NADH(2-) + CO(2) + acetyl-CoA(4-)  (intracellular)
   Genes: AMBLS11_15330

3. 3-Oxopropanoate:NADP+ oxidoreductase (decarboxylating, CoA-acetylating), EC 1.2.1.-, 1.2.1.18
   CO(2) + acetyl-CoA(4-) + NADPH <-> CoA + 3-oxopropanoate + NADP(+)  (intracellular)
   Genes: AMBLS11_15330

4. 3-oxopropanoate:NADP+ oxidoreductase (CoA-malonylating), EC 1.2.1.-, 1.2.1.18, 1.2.1.75
   H(+) + malonyl-CoA(5-) + NADPH <-> CoA + 3-oxopropanoate + NADP(+)  (intracellular)
   Genes: AMBLS11_15330

5. Acetyl-CoA:carbon-dioxide ligase (ADP-forming), EC 6.4.1.2
   H(+) + malonyl-CoA(5-) + ADP + phosphate <-> acetyl-CoA(4-) + ATP + bicarbonate  (intracellular)
   Genes: AMBLS11_04630 or AMBLS11_11480 or AMBLS11_18075 or AMBLS11_18080

6. (S)-Methylmalonate semialdehyde:NAD+ oxidoreductase (CoA-propanoylating), EC 1.2.1.27
   CoA + NAD(+) + (S)-methylmalonate semialdehyde <-> NADH(2-) + CO(2) + propionyl-CoA(4-)  (intracellular)
   Genes: AMBLS11_15330

7. 3-Oxopropanoate:NAD+ oxidoreductase (decarboxylating, CoA-acetylating), EC 1.2.1.18
   H(+) + NADH(2-) + (R)-methylmalonyl-CoA(5-) <-> CoA + NAD(+) + (S)-methylmalonate semialdehyde  (intracellular)
   Genes: AMBLS11_15330

8. propanoyl-CoA:phosphate propanoyltransferase, EC 2.3.1.8, 2.3.1.n10
   CoA + propanoyl phosphate <-> propionyl-CoA(4-) + phosphate  (intracellular)
   Genes: AMBLS11_06745

9. Propionyladenylate:CoA propionyltransferase, EC 6.2.1.1, 6.2.1.17
   H(+) + AMP + propionyl-CoA(4-) <-> CoA + propanoyl-AMP(1-)  (intracellular)
   Genes: AMBLS11_06690 or AMBLS11_16090

10. ATP:propanoate adenylyltransferase, EC 2.8.3.1, 6.2.1.1, 6.2.1.17
   H(+) + ATP + propionate <-> diphosphate(3-) + propanoyl-AMP(1-)  (intracellular)
   Genes: AMBLS11_06690 or AMBLS11_16090

11. 3-Hydroxypropionyl-CoA hydro-lyase, EC 4.2.1.116, 4.2.1.17
   H2O + acryloyl-CoA(4-) <-> 3-hydroxypropanoyl-CoA(4-)  (intracellular)
   Genes: AMBLS11_02585 or AMBLS11_05865 or AMBLS11_11620 or AMBLS11_13355

12. glycerone-phosphate phosphate-lyase (methylglyoxal-forming), EC 4.2.3.3
   methylglyoxal + phosphate <-> glycerone phosphate  (intracellular)
   Genes: AMBLS11_02115

13. ATP:propanoate phosphotransferase, EC 2.7.2.1, 2.7.2.15
   ATP + propionate <-> propanoyl phosphate + ADP  (intracellular)
   Genes: AMBLS11_06740

14. Succinate:CoA ligase (ADP-forming), EC 6.2.1.4, 6.2.1.5
   ADP + phosphate + succinyl-CoA(5-) <-> CoA + succinate(2-) + ATP  (intracellular)
   Genes: AMBLS11_08920 or AMBLS11_08925

15. (2S,3R)-3-hydroxybutane-1,2,3-tricarboxylate pyruvate-lyase (succinate-forming), EC 4.1.3.30
   pyruvate + succinate(2-) <-> (2S,3R)-3-hydroxybutane-1,2,3-tricarboxylate  (intracellular)
   Genes: AMBLS11_14560

16. (2S,3R)-3-Hydroxybutane-1,2,3-tricarboxylate hydro-lyase, EC 4.2.1.99
   (2S,3R)-3-hydroxybutane-1,2,3-tricarboxylate <-> (Z)-but-2-ene-1,2,3-tricarboxylate + H2O  (intracellular)
   Genes: AMBLS11_03295 or AMBLS11_03325

17. Succinate:CoA ligase (GDP-forming), EC 6.2.1.4
   H(+) + CoA + succinate(2-) + GTP <-> GDP(2-) + phosphate + succinyl-CoA(5-)  (intracellular)
   Genes: AMBLS11_08920 or AMBLS11_08925

Genes: AMBLS11_08920, AMBLS11_08925, AMBLS11_07660, AMBLS11_07985, AMBLS11_15330, AMBLS11_02585, AMBLS11_05865, AMBLS11_11620, AMBLS11_13355, AMBLS11_02115, AMBLS11_04630, AMBLS11_11480, AMBLS11_18075, AMBLS11_18080, AMBLS11_06745, AMBLS11_03295, AMBLS11_03325, AMBLS11_06690, AMBLS11_16090, AMBLS11_06740, AMBLS11_14560